One subsystem of Ralstonia solanacearum GMI1000 SEED model (ModelSEED/ProjectNotebooks), a genome-scale metabolic model of Ralstonia pseudosolanacearum GMI1000: 6 reactions and 5 genes.

- ATP + Glycerol ⇌ ADP + Glycerol-3-phosphate in the cytosol. ATP:glycerol 3-phosphotransferase (EC 2.7.1.30), encoded by peg.3052.
- H2O + Glycerophosphoethanolamine ⇌ Glycerol-3-phosphate + Aminoethanol in the cytosol. sn-Glycero-3-phosphoethanolamine glycerophosphohydrolase (EC 3.1.4.2), encoded by (peg.1268) or (peg.502).
- NAD + Glycerol-3-phosphate ⇌ NADH + H+ + Glycerone-phosphate in the cytosol. sn-Glycerol-3-phosphate:NAD+ 2-oxidoreductase (EC 1.1.1.8), encoded by peg.357.
- FAD + Glycerol-3-phosphate ⇌ Glycerone-phosphate + FADH2 in the cytosol. sn-Glycerol-3-phosphate:(acceptor) 2-oxidoreductase (EC 1.1.99.5), encoded by peg.3045.
- NADP + Glycerol-3-phosphate ⇌ NADPH + H+ + Glycerone-phosphate in the cytosol. sn-Glycerol-3-phosphate:NADP+ 2-oxidoreductase (EC 1.1.1.94), encoded by peg.357.
- H2O + Glycerophosphocholine ⇌ Glycerol-3-phosphate + Choline in the cytosol. sn-Glycero-3-phosphocholine glycerophosphohydrolase (EC 3.1.4.2), encoded by (peg.1268) or (peg.502).

Genes: peg.3052, peg.1268, peg.502, peg.357, peg.3045

Subsystem: Glycerol and Glycerol-3-phosphate Uptake and Utilization